One subsystem of AGORA2 Escherichia coli O157 H7 str EC1212, a genome-scale metabolic model of Escherichia coli O157 H7 str EC1212, version 2.01: 18 reactions and 16 genes.

1. L-aspartate oxidase, EC 1.4.3.16
   L-aspartate + H2O + O2 => Hydrogen peroxide + Ammonium + Oxaloacetate  (cytosol)
   Genes: ECOD_RS07395
   MetaNetX MNXR81763

2. L-aspartate oxidase, EC 1.4.3.16
   L-aspartate + Fumarate => H+ + Iminoaspartate + Succinate  (cytosol)

3. quinolinate synthase, EC 4.1.99.-
   Dihydroxyacetone phosphate + Iminoaspartate => 2 H2O + phosphate + quinolinate(2-)  (cytosol)
   Genes: 941435.3.406.peg
   MetaNetX MNXR84092

4. Nicotinate-Nucleotide Diphosphorylase (Carboxylating), EC 2.4.2.19
   2 H+ + 5-Phospho-alpha-D-ribose 1-diphosphate + quinolinate(2-) => CO2 + Nicotinate D-ribonucleotide + Diphosphate  (cytosol)
   Genes: 941435.3.1783.peg
   Rhea 12736; KEGG R03348; MetaNetX MNXR101980

5. Nicotinate-Nucleotide Adenylyltransferase, EC 2.7.7.1, 2.7.7.18
   ATP + H+ + Nicotinate D-ribonucleotide => Deamino-NAD+ + Diphosphate  (cytosol)
   Genes: 941435.3.300.peg
   Rhea 22863; KEGG R03005; MetaNetX MNXR101978

6. NAD synthase (nh3), EC 6.3.1.5, 6.3.5.1
   ATP + Deamino-NAD+ + Ammonium => AMP + H+ + NAD+ + Diphosphate  (cytosol)
   Genes: 941435.3.4912.peg
   Rhea 21191; KEGG R00189; MetaNetX MNXR101897

7. Nicotinate-nucleotide dimethylbenzimidazole phosphoribosyltransferase, EC 2.4.2.21
   5,6-Dimethylbenzimidazole + Nicotinate D-ribonucleotide => N1-(5-Phospho-alpha-D-ribosyl)-5,6-dimethylbenzimidazole + H+ + Nicotinate  (cytosol)
   Genes: ECOD_RS08415
   MetaNetX MNXR3837

8. NAPRTase, EC 2.4.2.11
   H+ + Nicotinate + 5-Phospho-alpha-D-ribose 1-diphosphate => Nicotinate D-ribonucleotide + Diphosphate  (cytosol)
   Genes: ECOD_RS22445
   MetaNetX MNXR101910

9. Nicotinate D-Ribonucleotide Phosphohydrolase, EC 3.1.3.-, 3.1.3.5
   H2O + Nicotinate D-ribonucleotide => Nicotinate D-ribonucleoside + phosphate  (cytosol)
   Genes: ECOD_RS24045
   Rhea 30938; KEGG R03346; MetaNetX MNXR102027

10. nucleotide phosphatase, EC 2.4.2.1
   H+ + Nicotinate + alpha-D-Ribose 1-phosphate <=> Nicotinate D-ribonucleoside + phosphate  (cytosol)
   Genes: ECOD_RS16260
   MetaNetX MNXR3856

11. L-aspartate oxidase, EC 1.4.3.16
   L-aspartate + O2 => Hydrogen peroxide + H+ + Iminoaspartate  (cytosol)
   Genes: 941435.3.3891.peg
   MetaNetX MNXR81767

12. NAD Kinase, EC 2.7.1.23
   ATP + NAD+ => ADP + H+ + NADP+  (cytosol)
   Genes: ECOD_RS07220
   Rhea 18632; KEGG R00104; MetaNetX MNXR101882

13. NAD kinase (dTTP), EC 2.7.1.23
   dTTP + NAD+ => dTDP + H+ + NADP+  (cytosol)
   Genes: ECOD_RS07220
   MetaNetX MNXR94325

14. nicotinamide-nucleotide adenylyltransferase, EC 2.7.7.1, 2.7.7.18
   ATP + H+ + NMN => NAD+ + Diphosphate  (cytosol)
   Genes: ECOD_RS16280
   Rhea 21363; KEGG R00137; MetaNetX MNXR95841

15. NMN phosphatase, EC 3.1.3.2
   ADP + H+ + NMN => ATP + N-Ribosylnicotinamide  (cytosol)
   Genes: ECOD_RS16280
   MetaNetX MNXR4644

16. Purine-Nucleoside Phosphorylase, EC 2.4.2.-, 2.4.2.1
   phosphate + N-Ribosylnicotinamide <=> H+ + Nicotinamide + alpha-D-Ribose 1-phosphate  (cytosol)
   Genes: ECOD_RS16260
   KEGG R02294; MetaNetX MNXR103048

17. nicotinamidase, EC 3.5.1.19
   H2O + Nicotinamide => Nicotinate + Ammonium  (cytosol)
   Genes: ECOD_RS02705
   MetaNetX MNXR83458

18. NAD(P) transhydrogenase (B-specific), EC 1.6.1.1
   NAD+ + NADPH <=> NADH + NADP+  (cytosol)
   Genes: ECOD_RS14195 or ECOD_RS03520 or ECOD_RS03525
   MetaNetX MNXR3771

Subsystem: NAD metabolism